Transport, extracellular in Lactiplantibacillus plantarum WCFS1
Subsystem of model_lpl_bit (BioSystemsUM/merlinv4_paper), a genome-scale metabolic model of Lactiplantibacillus plantarum WCFS1. It holds 33 reactions and 17 genes.
The model file names no subsystems; reactions are grouped by the subsystem or pathway that their identifiers have in BiGG, VMH, KEGG or MetaCyc, so a group may be only a fragment of its pathway.

reaction | equation | compartment | EC | gene rule | PMID
NACt: nac_e ⇌ nac_c | Nicotinate [extracellular space] ⇌ Nicotinate [cytosol] | several | - | - | -
CYSt2r: cys__L_e + h_e ⇌ cys__L_c + h_c | L-Cysteine [extracellular space] + H+ [extracellular space] ⇌ L-Cysteine [cytosol] + H+ [cytosol] | several | - | - | -
SUCCt2r: h_e + succ_e ⇌ h_c + succ_c | H+ [extracellular space] + Succinate [extracellular space] ⇌ H+ [cytosol] + Succinate [cytosol] | several | - | - | -
NH4t: nh4_e ⇌ nh4_c | Ammonium [extracellular space] ⇌ Ammonium [cytosol] | several | - | lp_0349 | -
THRt2r_copy2: h_e + thr__L_e ⇌ h_c + thr__L_c | H+ [extracellular space] + L-Threonine [extracellular space] ⇌ H+ [cytosol] + L-Threonine [cytosol] | several | - | - | -
THRt2r_copy1: h_e + thr__L_e → h_c + thr__L_c | H+ [extracellular space] + L-Threonine [extracellular space] → H+ [cytosol] + L-Threonine [cytosol] | several | - | - | -
L_LACt2r: h_e + lac__L_e ⇌ h_c + lac__L_c | H+ [extracellular space] + L-Lactate [extracellular space] ⇌ H+ [cytosol] + L-Lactate [cytosol] | several | - | - | -
PNTOt2: h_e + pnto__R_e ⇌ h_c + pnto__R_c | H+ [extracellular space] + (R)-Pantothenate [extracellular space] ⇌ H+ [cytosol] + (R)-Pantothenate [cytosol] | several | - | - | -
CITt2r: cit_e + h_e ⇌ cit_c + h_c | Citrate [extracellular space] + H+ [extracellular space] ⇌ Citrate [cytosol] + H+ [cytosol] | several | - | - | -
GCALDt: gcald_e ⇌ gcald_c | Glycolaldehyde [extracellular space] ⇌ Glycolaldehyde [cytosol] | several | - | - | -
O2t: o2_e ⇌ o2_c | O2 [extracellular space] ⇌ O2 [cytosol] | several | - | - | -
GUAt2r: gua_e + h_e → gua_c + h_c | H+ [extracellular space] + Guanine [extracellular space] → H+ [cytosol] + Guanine [cytosol] | several | - | lp_2712 or lp_0848 | -
PYRt2: h_e + pyr_e ⇌ h_c + pyr_c | Pyruvate [extracellular space] + H+ [extracellular space] ⇌ H+ [cytosol] + Pyruvate [cytosol] | several | - | - | -
H2Ot: h2o_e ⇌ h2o_c | H2O [extracellular space] ⇌ H2O [cytosol] | several | - | - | -
METt2r: h_e + met__L_e → h_c + met__L_c | L-Methionine [extracellular space] + H+ [extracellular space] → H+ [cytosol] + L-Methionine [cytosol] | several | - | - | -
HXANt2r: h_e + hxan_e → h_c + hxan_c | H+ [extracellular space] + Hypoxanthine [extracellular space] → H+ [cytosol] + Hypoxanthine [cytosol] | several | - | lp_2712 or lp_0848 | -
LYSt2r: h_e + lys__L_e ⇌ h_c + lys__L_c | H+ [extracellular space] + L-Lysine [extracellular space] ⇌ H+ [cytosol] + L-Lysine [cytosol] | several | - | lp_1008 or lp_1811 or lp_3339 or lp_2240 or lp_3278 or lp_0120 or lp_1297 or lp_0861 | -
2MBALDt: 2mbald_c ⇌ 2mbald_e | 2 methylbutyraldehyde [cytosol] ⇌ 2 methylbutyraldehyde [extracellular space] | several | - | - | -
GLYCt: glyc_c ⇌ glyc_e | Glycerol [cytosol] ⇌ Glycerol [extracellular space] | several | - | lp_0108 or lp_0171 or lp_0372 or lp_1175 or lp_3463 or lp_3436 | -
AKGt2r: akg_e + h_e ⇌ akg_c + h_c | 2-Oxoglutarate [extracellular space] + H+ [extracellular space] ⇌ H+ [cytosol] + 2-Oxoglutarate [cytosol] | several | - | - | -
RIBt2: h_e + rib__D_e → h_c + rib__D_c | D-Ribose [extracellular space] + H+ [extracellular space] → H+ [cytosol] + D-Ribose [cytosol] | several | - | - | -
ABUTt2r: 4abut_e + h_e ⇌ 4abut_c + h_c | 4-Aminobutanoate [extracellular space] + H+ [extracellular space] ⇌ H+ [cytosol] + 4-Aminobutanoate [cytosol] | several | - | - | -
LCTSt: h_e + lcts_e ⇌ h_c + lcts_c | Lactose [extracellular space] + H+ [extracellular space] ⇌ H+ [cytosol] + Lactose [cytosol] | several | - | - | -
CO2t: co2_e ⇌ co2_c | CO2 [extracellular space] ⇌ CO2 [cytosol] | several | - | - | -
ALAt2r_copy2: ala__L_e + h_e → ala__L_c + h_c | L-Alanine [extracellular space] + H+ [extracellular space] → L-Alanine [cytosol] + H+ [cytosol] | several | - | - | -
ACMANApts: pep_c + acmana_e → acmanap_c + pyr_c | N-Acetyl-D-mannosamine [extracellular space] + Phosphoenolpyruvate [cytosol] → Pyruvate [cytosol] + N-Acetyl-D-mannosamine 6-phosphate [cytosol] | several | - | - | -
ACALDt: acald_e ⇌ acald_c | Acetaldehyde [extracellular space] ⇌ Acetaldehyde [cytosol] | several | - | - | -
PACALDt: pacald_c ⇌ pacald_e | Phenylacetaldehyde [cytosol] ⇌ Phenylacetaldehyde [extracellular space] | several | - | - | -
ADEt2: ade_e + h_e → ade_c + h_c | Adenine [extracellular space] + H+ [extracellular space] → H+ [cytosol] + Adenine [cytosol] | several | - | - | -
ARGt2r: arg__L_e + h_e → arg__L_c + h_c | L-Arginine [extracellular space] + H+ [extracellular space] → L-Arginine [cytosol] + H+ [cytosol] | several | - | - | -
ETOHt: etoh_e ⇌ etoh_c | Ethanol [extracellular space] ⇌ Ethanol [cytosol] | several | - | - | -
OROATP: h_e + orot_e → h_c + orot_c | H+ [extracellular space] + Orotate C5H3N2O4 [extracellular space] → Orotate [cytosol] + H+ [cytosol] | several | - | - | -
ACt2r: ac_e + h_e ⇌ ac_c + h_c | H+ [extracellular space] + Acetate [extracellular space] ⇌ H+ [cytosol] + Acetate [cytosol] | several | - | - | -